AGORA2 Helicobacter pylori GAMchJs136i: Valine, leucine, and isoleucine metabolism
Organism: Helicobacter pylori GAMchJs136i
13 reactions and 7 genes.
Reactions are grouped by the subsystem they have in other AGORA2 strains.

reaction | equation | compartment | EC | gene rule | PMID
2AHBUTI: (S)-2-Aceto-2-hydroxybutanoate isomerase | (S)-2-Aceto-2-hydroxybutanoate <-> (R)-3-Hydroxy-3-methyl-2-oxopentanoate | cytoplasm | 1.1.1.86, 5.4.99.3 | WP_025451009.1 or HMPREF1436_RS09020 or HMPREF1436_RS09020 or WP_025451009.1 | -
23DHMPO: (R)-2,3-Dihydroxy-3-methylpentanoate:NADP+ oxidoreductase | (R)-2,3-Dihydroxy-3-methylpentanoate + Nicotinamide adenine dinucleotide phosphate <-> (R)-3-Hydroxy-3-methyl-2-oxopentanoate + proton + Nicotinamide adenine dinucleotide phosphate - reduced | cytoplasm | 1.1.1.86 | WP_025451009.1 or HMPREF1436_RS09020 or HMPREF1436_RS09020 or WP_025451009.1 | -
ILETA: Isoleucine Transaminase | 2-Oxoglutarate + L-isoleucine <-> 3-methyl-2-oxopentanoate + L-glutamate | cytoplasm | 2.6.1.42 | 1159064.3.1134_18.peg | -
OIVD3: 2-oxoisovalerate dehydrogenase (acylating; 3-methyl-2-oxopentanoate) | 3-methyl-2-oxopentanoate + Coenzyme A + Nicotinamide adenine dinucleotide -> 2-methylbutanoyl-CoA(4-) + Carbon dioxide + Nicotinamide adenine dinucleotide - reduced | cytoplasm | 1.2.1.25 | - | -
LEUTA: Leucine Transaminase | 2-Oxoglutarate + L-leucine <-> 4-methyl-2-oxopentanoate + L-glutamate | cytoplasm | 2.6.1.42, 2.6.1.6, 2.6.1.67 | 1159064.3.1134_18.peg | -
OIVD1r: 2-oxoisovalerate dehydrogenase (acylating; 4-methyl-2-oxopentaoate) | 4-methyl-2-oxopentanoate + Coenzyme A + Nicotinamide adenine dinucleotide <-> Carbon dioxide + Isovaleryl-CoA + Nicotinamide adenine dinucleotide - reduced | cytoplasm | 1.2.1.25 | - | -
VALTA: Valine Transaminase | 2-Oxoglutarate + L-valine <-> 3-methyl-2-oxobutanoate + L-glutamate | cytoplasm | 2.6.1.42, 2.6.1.6 | 1159064.3.1134_18.peg | -
KARA1: ketol-acid reductoisomerase (2,3-dihydroxy-3-methylbutanoate) | (R)-2,3-Dihydroxy-3-methylbutanoate + Nicotinamide adenine dinucleotide phosphate <-> (S)-2-Acetolactate + proton + Nicotinamide adenine dinucleotide phosphate - reduced | cytoplasm | 1.1.1.86 | 1159064.3.442.peg | -
ALACI: (S)-2-Acetolactate isomerase | (S)-2-Acetolactate <-> 2-Oxo-3-hydroxyisovalerate | cytoplasm | 5.4.99.3, 1.1.1.86 | 1159064.3.442.peg | -
KARA3: ketol-acid reductoisomerase (2,3-dihydroxy-3-methylbutanoate) | (R)-2,3-Dihydroxy-3-methylbutanoate + Nicotinamide adenine dinucleotide phosphate <-> 2-Oxo-3-hydroxyisovalerate + proton + Nicotinamide adenine dinucleotide phosphate - reduced | cytoplasm | 1.1.1.86 | 1159064.3.442.peg | -
KARA2: ketol-acid reductoisomerase (2-Acetolactate) | (S)-2-Aceto-2-hydroxybutanoate + proton + Nicotinamide adenine dinucleotide phosphate - reduced <-> (R)-2,3-Dihydroxy-3-methylpentanoate + Nicotinamide adenine dinucleotide phosphate | cytoplasm | 1.1.1.86 | 1159064.3.442.peg | -
MACCOAT: 2-Methylacetyl-CoA thiolase | 2-methylacetoacetyl-CoA(4-) + Coenzyme A -> Acetyl-CoA + Propanoyl-CoA | cytoplasm | 2.3.1.16 | HMPREF1436_RS03400 | -
OCOAT1r: 3-oxoacid CoA-transferase (Succinyl-CoA: acetoacetate) | Acetoacetate + Succinyl-CoA <-> Acetoacetyl-CoA + Succinate | cytoplasm | 2.8.3.5 | HMPREF1436_RS03410 or HMPREF1436_RS03405 | -